A KEGG organism pathway
Organism: Pyricularia grisea (Eukaryotes > Fungi > Ascomycetes > Sordariomycetes) (part 1 of 2)
Genes are placed on KEGG's reference pathway by orthology. The organism may not use every step.

[Reaction sequence 1]
1) beta-D-Glucose 6-phosphate <=> D-Glucono-1,5-lactone 6-phosphate. beta-D-Glucose 6-phosphate + NADP+ <=> D-Glucono-1,5-lactone 6-phosphate + NADPH + H+ (R02736, EC 1.1.1.363, 1.1.1.49). Catalysed by glucose-6-phosphate 1-dehydrogenase: PgNI_06335. Alternatively: beta-D-Glucose 6-phosphate + NAD+ <=> D-Glucono-1,5-lactone 6-phosphate + NADH + H+ (R10907, EC 1.1.1.363). Catalysed by glucose-6-phosphate 1-dehydrogenase: PgNI_06335.
2) D-Glucono-1,5-lactone 6-phosphate <=> 6-Phospho-D-gluconate. D-Glucono-1,5-lactone 6-phosphate + H2O <=> 6-Phospho-D-gluconate (R02035, EC 3.1.1.31). Catalysed by 6-phosphogluconolactonase: PgNI_04638.
3) 6-Phospho-D-gluconate <=> D-Ribulose 5-phosphate. 6-Phospho-D-gluconate + NADP+ <=> D-Ribulose 5-phosphate + CO2 + NADPH + H+ (R01528, EC 1.1.1.44). Catalysed by 6-phosphogluconate dehydrogenase: PgNI_11740. Alternatively: 6-Phospho-D-gluconate + NAD+ <=> D-Ribulose 5-phosphate + CO2 + NADH + H+ (R10221, EC 1.1.1.343). Catalysed by 6-phosphogluconate dehydrogenase: PgNI_11740.
4) D-Ribulose 5-phosphate <=> D-Xylulose 5-phosphate (R01529, EC 5.1.3.1). Catalysed by ribulose-phosphate 3-epimerase: PgNI_08810.
5) From the product of step 3: D-Ribulose 5-phosphate <=> D-Ribose 5-phosphate. D-Ribose 5-phosphate <=> D-Ribulose 5-phosphate (R01056, EC 5.3.1.6). Catalysed by ribose 5-phosphate isomerase A: PgNI_06790; ribose 5-phosphate isomerase B: PgNI_09210.
6) D-Ribose 5-phosphate + D-Xylulose 5-phosphate <=> Sedoheptulose 7-phosphate + D-Glyceraldehyde 3-phosphate. Sedoheptulose 7-phosphate + D-Glyceraldehyde 3-phosphate <=> D-Ribose 5-phosphate + D-Xylulose 5-phosphate (R01641, EC 2.2.1.1). Catalysed by transketolase: PgNI_05620.
7) Sedoheptulose 7-phosphate + D-Glyceraldehyde 3-phosphate <=> D-Erythrose 4-phosphate + D-Fructose 6-phosphate (R08575, EC 2.2.1.2). Catalysed by transaldolase: PgNI_10801, PgNI_12189.
8) D-Erythrose 4-phosphate + D-Xylulose 5-phosphate <=> D-Fructose 6-phosphate + D-Glyceraldehyde 3-phosphate. D-Fructose 6-phosphate + D-Glyceraldehyde 3-phosphate <=> D-Erythrose 4-phosphate + D-Xylulose 5-phosphate (R01067, EC 2.2.1.1). Catalysed by transketolase: PgNI_05620.
9) D-Fructose 6-phosphate <=> alpha-D-Glucose 6-phosphate. alpha-D-Glucose 6-phosphate <=> D-Fructose 6-phosphate (R13199, EC 5.3.1.9). Catalysed by glucose-6-phosphate isomerase: PgNI_00907.
10) alpha-D-Glucose 6-phosphate <=> beta-D-Glucose 6-phosphate (R02739, EC 5.1.3.15, 5.3.1.9). Catalysed by glucose-6-phosphate 1-epimerase: PgNI_00239; glucose-6-phosphate isomerase: PgNI_00907.

[Reaction sequence 2]
1) Formaldehyde <=> Glycerone. D-Xylulose 5-phosphate + Formaldehyde <=> D-Glyceraldehyde 3-phosphate + Glycerone (R01440, EC 2.2.1.3). Catalysed by dihydroxyacetone synthase: PgNI_12421.
2) Glycerone <=> Glycerone phosphate. ATP + Glycerone <=> ADP + Glycerone phosphate (R01011, EC 2.7.1.29). Catalysed by triose/dihydroxyacetone kinase / FAD-AMP lyase (cyclizing): PgNI_06903, PgNI_10247.
3) Glycerone phosphate <=> D-Fructose 1,6-bisphosphate. D-Fructose 1,6-bisphosphate <=> Glycerone phosphate + D-Glyceraldehyde 3-phosphate (R01068, EC 4.1.2.13). Catalysed by fructose-bisphosphate aldolase, class II: PgNI_09212, PgNI_10246, PgNI_11796.
4) D-Fructose 1,6-bisphosphate <=> D-Fructose 6-phosphate. D-Fructose 1,6-bisphosphate + H2O <=> D-Fructose 6-phosphate + Orthophosphate (R00762, EC 3.1.3.11). Catalysed by fructose-1,6-bisphosphatase I: PgNI_04506.

[Reaction sequence 3]
1) Sulfate <=> Adenylyl sulfate. ATP + Sulfate <=> Diphosphate + Adenylyl sulfate (R00529, EC 2.7.7.4). Catalysed by sulfate adenylyltransferase: PgNI_10780.
2) Adenylyl sulfate <=> 3'-Phosphoadenylyl sulfate. ATP + Adenylyl sulfate <=> ADP + 3'-Phosphoadenylyl sulfate (R00509, EC 2.7.1.25). Catalysed by adenylylsulfate kinase: PgNI_09896.
3) 3'-Phosphoadenylyl sulfate <=> Sulfite. Thioredoxin + 3'-Phosphoadenylyl sulfate <=> Thioredoxin disulfide + Sulfite + Adenosine 3',5'-bisphosphate (R02021, EC 1.8.4.8). Catalysed by phosphoadenosine phosphosulfate reductase: PgNI_00335.
4) Sulfite <=> Hydrogen sulfide. Hydrogen sulfide + 3 NADP+ + 3 H2O <=> Sulfite + 3 NADPH + 3 H+ (R00858, EC 1.8.1.2). Catalysed by sulfite reductase (NADPH) flavoprotein alpha-component: PgNI_08336; sulfite reductase (NADPH) hemoprotein beta-component: PgNI_06745.

[Reaction sequence 4]
1) Nitrate <=> Nitrite. Nitrite + NAD+ + H2O <=> Nitrate + NADH + H+ (R00794, EC 1.7.1.1, 1.7.1.2). Catalysed by nitrate reductase (NAD(P)H): PgNI_01819. Alternatively: Nitrite + NADP+ + H2O <=> Nitrate + NADPH + H+ (R00796, EC 1.7.1.2, 1.7.1.3). Catalysed by nitrate reductase (NAD(P)H): PgNI_01819.
2) Nitrite <=> Ammonia. Ammonia + 3 NAD+ + 2 H2O <=> Nitrite + 3 NADH + 3 H+ (R00787, EC 1.7.1.4). Catalysed by nitrite reductase (NAD(P)H): PgNI_08684. Alternatively: Ammonia + 3 NADP+ + 2 H2O <=> Nitrite + 3 NADPH + 3 H+ (R00789, EC 1.7.1.4). Catalysed by nitrite reductase (NAD(P)H): PgNI_08684.

[Reaction sequence 5 (genes listed for only part of it)]
1) CO2 + D-Ribulose 1,5-bisphosphate <=> 3-Phospho-D-glycerate. Reaction R00024. No gene is listed for this step.
2) 3-Phospho-D-glycerate <=> 3-Phospho-D-glyceroyl phosphate. ATP + 3-Phospho-D-glycerate <=> ADP + 3-Phospho-D-glyceroyl phosphate (R01512, EC 2.7.2.3). Catalysed by phosphoglycerate kinase: PgNI_01239.
3) 3-Phospho-D-glyceroyl phosphate <=> D-Glyceraldehyde 3-phosphate. D-Glyceraldehyde 3-phosphate + Orthophosphate + NAD+ <=> 3-Phospho-D-glyceroyl phosphate + NADH + H+ (R01061, EC 1.2.1.12). Catalysed by glyceraldehyde 3-phosphate dehydrogenase (phosphorylating): PgNI_08158.
4) D-Glyceraldehyde 3-phosphate <=> Glycerone phosphate (R01015, EC 5.3.1.1). Catalysed by triosephosphate isomerase (TIM): PgNI_04497, PgNI_10249.
5) D-Glyceraldehyde 3-phosphate + Glycerone phosphate <=> D-Fructose 1,6-bisphosphate. Reaction R01068 (PgNI_09212, PgNI_10246, PgNI_11796), as in step 3 of reaction sequence 2.
6) D-Fructose 1,6-bisphosphate <=> D-Fructose 6-phosphate. Reaction R00762 (PgNI_04506), as in step 4 of reaction sequence 2.
7) D-Fructose 6-phosphate + D-Glyceraldehyde 3-phosphate <=> D-Erythrose 4-phosphate + D-Xylulose 5-phosphate. Reaction R01067 (PgNI_05620), as in step 8 of reaction sequence 1.
8) D-Erythrose 4-phosphate + Glycerone phosphate <=> Sedoheptulose 1,7-bisphosphate. Sedoheptulose 1,7-bisphosphate <=> Glycerone phosphate + D-Erythrose 4-phosphate (R01829, EC 4.1.2.13). Catalysed by fructose-bisphosphate aldolase, class II: PgNI_09212, PgNI_10246, PgNI_11796.
9) From the product of step 7: D-Erythrose 4-phosphate + D-Fructose 6-phosphate <=> Sedoheptulose 7-phosphate + D-Glyceraldehyde 3-phosphate. Reaction R08575 (PgNI_10801, PgNI_12189), as in step 7 of reaction sequence 1.
10) From the product of step 8: Sedoheptulose 1,7-bisphosphate <=> Sedoheptulose 7-phosphate. Sedoheptulose 1,7-bisphosphate + H2O <=> Sedoheptulose 7-phosphate + Orthophosphate (R01845, EC 3.1.3.37). Catalysed by sedoheptulose-bisphosphatase: PgNI_09373.
11) Sedoheptulose 7-phosphate + D-Glyceraldehyde 3-phosphate <=> D-Ribose 5-phosphate + D-Xylulose 5-phosphate. Reaction R01641 (PgNI_05620), as in step 6 of reaction sequence 1.
12) D-Ribose 5-phosphate <=> D-Ribulose 5-phosphate. Reaction R01056 (PgNI_06790, PgNI_09210), as in step 5 of reaction sequence 1.
13) From the product of step 11: D-Xylulose 5-phosphate <=> D-Ribulose 5-phosphate. Reaction R01529 (PgNI_08810), as in step 4 of reaction sequence 1.
14) D-Ribulose 5-phosphate <=> D-Ribulose 1,5-bisphosphate. Reaction R01523. No gene is listed for this step.

[Reaction sequence 6 (genes listed for only part of it)]
1) D-Galacturonate <=> L-Galactonate. L-Galactonate + NADP+ <=> D-Galacturonate + NADPH + H+ (R07676, EC 1.1.1.365, 1.1.1.-). Catalysed by D-galacturonate reductase: PgNI_02405; D-galacturonate reductase: PgNI_10451. Alternatively: L-Galactonate + NAD+ <=> D-Galacturonate + NADH + H+ (R10565, EC 1.1.1.-). Catalysed by D-galacturonate reductase: PgNI_02405.
2) L-Galactonate <=> 2-Dehydro-3-deoxy-L-galactonate. L-Galactonate <=> 2-Dehydro-3-deoxy-L-galactonate + H2O (R10532, EC 4.2.1.146). Catalysed by L-galactonate dehydratase: PgNI_04224.
3) 2-Dehydro-3-deoxy-L-galactonate <=> L-Glyceraldehyde. 2-Dehydro-3-deoxy-L-galactonate <=> Pyruvate + L-Glyceraldehyde (R10550, EC 4.1.2.54). Catalysed by L-threo-3-deoxy-hexylosonate aldolase: PgNI_02406.
4) L-Glyceraldehyde <=> Glycerol. Reaction R10563. No gene is listed for this step.

[Reaction sequence 7 (genes listed for only part of it)]
1) Phosphoenolpyruvate <=> Oxaloacetate. Reaction R00345. No gene is listed for this step.
2) Oxaloacetate <=> L-Aspartate. L-Aspartate + 2-Oxoglutarate <=> Oxaloacetate + L-Glutamate (R00355, EC 2.6.1.1). Catalysed by aspartate aminotransferase, cytoplasmic: PgNI_01233, PgNI_06734; aspartate aminotransferase, mitochondrial: PgNI_00958.
3) L-Aspartate <=> Oxaloacetate. Reaction R00355 (PgNI_01233, PgNI_06734, PgNI_00958), as in step 2 of reaction sequence 7.
4) Oxaloacetate <=> Phosphoenolpyruvate. ATP + Oxaloacetate <=> ADP + Phosphoenolpyruvate + CO2 (R00341, EC 4.1.1.49). Catalysed by phosphoenolpyruvate carboxykinase (ATP): PgNI_08901.

[Further reactions]
Acetyl-CoA <=> Malonyl-CoA. ATP + Acetyl-CoA + HCO3- <=> ADP + Orthophosphate + Malonyl-CoA (R00742, EC 6.4.1.2). Catalysed by acetyl-CoA carboxylase / biotin carboxylase 1: PgNI_02109.
3-Hydroxypropionyl-CoA <=> Propenoyl-CoA. 3-Hydroxypropionyl-CoA <=> Propenoyl-CoA + H2O (R03045, EC 4.2.1.17). Catalysed by enoyl-CoA hydratase: PgNI_04158, PgNI_09976, PgNI_11804.
Succinate <=> Fumarate. Quinone + Succinate <=> Hydroquinone + Fumarate (R02164, EC 1.3.5.1). Catalysed by succinate dehydrogenase (ubiquinone) flavoprotein subunit: PgNI_11734; succinate dehydrogenase (ubiquinone) iron-sulfur subunit: PgNI_11733; succinate dehydrogenase (ubiquinone) cytochrome b560 subunit: PgNI_01448; succinate dehydrogenase (ubiquinone) membrane anchor subunit: PgNI_08651.
Fumarate <=> (S)-Malate. (S)-Malate <=> Fumarate + H2O (R01082, EC 4.2.1.2). Catalysed by fumarate hydratase, class II: PgNI_10592.
Crotonoyl-CoA <=> (S)-3-Hydroxybutanoyl-CoA. (S)-3-Hydroxybutanoyl-CoA <=> Crotonoyl-CoA + H2O (R03026, EC 4.2.1.17). Catalysed by enoyl-CoA hydratase: PgNI_04158, PgNI_09976, PgNI_11804.
Acetoacetyl-CoA <=> Acetyl-CoA. 2 Acetyl-CoA <=> CoA + Acetoacetyl-CoA (R00238, EC 2.3.1.9). Catalysed by acetyl-CoA C-acetyltransferase: PgNI_00384, PgNI_03740.
Pyruvate <=> Oxaloacetate. ATP + Pyruvate + HCO3- <=> ADP + Orthophosphate + Oxaloacetate (R00344, EC 6.4.1.1). Catalysed by pyruvate carboxylase: PgNI_09311.
Oxaloacetate <=> (S)-Malate. (S)-Malate + NAD+ <=> Oxaloacetate + NADH + H+ (R00342, EC 1.1.1.37). Catalysed by malate dehydrogenase: PgNI_04573, PgNI_11210.
2-Oxoglutarate <=> Isocitrate. Isocitrate + NADP+ <=> 2-Oxoglutarate + CO2 + NADPH + H+ (R00267, EC 1.1.1.42). Catalysed by isocitrate dehydrogenase: PgNI_07696.
Isocitrate <=> cis-Aconitate. Isocitrate <=> cis-Aconitate + H2O (R01900, EC 4.2.1.3). Catalysed by aconitate hydratase: PgNI_00503.
cis-Aconitate <=> Citrate. Citrate <=> cis-Aconitate + H2O (R01325, EC 4.2.1.3). Catalysed by aconitate hydratase: PgNI_00503.
Citrate <=> Acetyl-CoA. ATP + Citrate + CoA <=> ADP + Orthophosphate + Acetyl-CoA + Oxaloacetate (R00352, EC 2.3.3.8). Catalysed by ATP citrate (pro-S)-lyase: PgNI_05783, PgNI_05784.
2-Oxoglutarate + Acetyl-CoA <=> (R)-2-Hydroxybutane-1,2,4-tricarboxylate. Acetyl-CoA + H2O + 2-Oxoglutarate <=> (R)-2-Hydroxybutane-1,2,4-tricarboxylate + CoA (R00271, EC 2.3.3.14). Catalysed by homocitrate synthase: PgNI_08149.
(R)-2-Hydroxybutane-1,2,4-tricarboxylate <=> (Z)-But-1-ene-1,2,4-tricarboxylate. (R)-2-Hydroxybutane-1,2,4-tricarboxylate <=> (Z)-But-1-ene-1,2,4-tricarboxylate + H2O (R03444, EC 4.2.1.-). Catalysed by homoaconitase: PgNI_00226.
(Z)-But-1-ene-1,2,4-tricarboxylate <=> Homoisocitrate. Homoisocitrate <=> (Z)-But-1-ene-1,2,4-tricarboxylate + H2O (R04371, EC 4.2.1.36). Catalysed by homoaconitate hydratase: PgNI_01490.
Homoisocitrate <=> 2-Oxoadipate. Homoisocitrate + NAD+ <=> 2-Oxoadipate + CO2 + NADH + H+ (R01934, EC 1.1.1.87). Catalysed by homoisocitrate dehydrogenase: PgNI_03934.
Oxaloacetate + Acetyl-CoA <=> Citrate. Citrate + CoA <=> Acetyl-CoA + H2O + Oxaloacetate (R00351, EC 2.3.3.1, 2.3.3.5). Catalysed by citrate synthase: PgNI_07618, PgNI_10810.
Isocitrate <=> Oxalosuccinate. Isocitrate + NADP+ <=> Oxalosuccinate + NADPH + H+ (R01899, EC 1.1.1.42). Catalysed by isocitrate dehydrogenase: PgNI_07696.
Oxalosuccinate <=> 2-Oxoglutarate. Oxalosuccinate <=> 2-Oxoglutarate + CO2 (R00268, EC 1.1.1.42). Catalysed by isocitrate dehydrogenase: PgNI_07696.
2-Oxoglutarate <=> L-Glutamate. L-Glutamate + NADP+ + H2O <=> 2-Oxoglutarate + Ammonia + NADPH + H+ (R00248, EC 1.4.1.4). Catalysed by glutamate dehydrogenase (NADP+): PgNI_03506.
5-Oxopentanoate <=> Glutarate. 5-Oxopentanoate + NAD+ + H2O <=> Glutarate + NADH + H+ (R02401, EC 1.2.1.20). Catalysed by succinate-semialdehyde dehydrogenase / glutarate-semialdehyde dehydrogenase: PgNI_04326, PgNI_11149.
Glutaryl-CoA <=> Crotonoyl-CoA. Glutaryl-CoA + Electron-transferring flavoprotein <=> Crotonoyl-CoA + Reduced electron-transferring flavoprotein + CO2 (R02488, EC 1.3.8.6). Catalysed by glutaryl-CoA dehydrogenase: PgNI_00995.
Glycine <=> L-Serine. 5,10-Methylenetetrahydrofolate + Glycine + H2O <=> Tetrahydrofolate + L-Serine (R00945, EC 2.1.2.1). Catalysed by glycine hydroxymethyltransferase: PgNI_02913, PgNI_08348.
L-Serine <=> Hydroxypyruvate. L-Serine + Glyoxylate <=> Hydroxypyruvate + Glycine (R00588, EC 2.6.1.45). Catalysed by alanine-glyoxylate transaminase / serine-glyoxylate transaminase / serine-pyruvate transaminase: PgNI_05685.
Hydroxypyruvate <=> D-Glycerate. D-Glycerate + NAD+ <=> Hydroxypyruvate + NADH + H+ (R01388, EC 1.1.1.26). Catalysed by glyoxylate reductase: PgNI_09607.
D-Glycerate <=> 2-Phospho-D-glycerate. D-Glycerate + ATP <=> 2-Phospho-D-glycerate + ADP (R08572, EC 2.7.1.165). Catalysed by glycerate 2-kinase: PgNI_02840.
2-Phospho-D-glycerate <=> Phosphoenolpyruvate. 2-Phospho-D-glycerate <=> Phosphoenolpyruvate + H2O (R00658, EC 4.2.1.11). Catalysed by enolase 1/2/3: PgNI_03098.
5-Carboxy-2-pentenoyl-CoA <=> (3S)-3-Hydroxyadipyl-CoA. 5-Carboxy-2-pentenoyl-CoA + H2O <=> (3S)-3-Hydroxyadipyl-CoA (R06942, EC 4.2.1.17). Catalysed by enoyl-CoA hydratase: PgNI_04158, PgNI_09976, PgNI_11804.
(3S)-3-Hydroxyadipyl-CoA <=> 3-Oxoadipyl-CoA. (3S)-3-Hydroxyadipyl-CoA + NAD+ <=> 3-Oxoadipyl-CoA + NADH + H+ (R06941, EC 1.1.1.157). Catalysed by 3-hydroxybutyryl-CoA dehydrogenase: PgNI_02437.
Pyruvate <=> L-Alanine. L-Alanine + 2-Oxoglutarate <=> Pyruvate + L-Glutamate (R00258, EC 2.6.1.2). Catalysed by alanine transaminase: PgNI_00921.
Acetate <=> Acetyl phosphate. ATP + Acetate <=> ADP + Acetyl phosphate (R00315, EC 2.7.2.1). Catalysed by acetate kinase: PgNI_03159.
Acetate <=> Acetyl-CoA. ATP + Acetate + CoA <=> AMP + Diphosphate + Acetyl-CoA (R00235, EC 6.2.1.1). Catalysed by acetyl-CoA synthetase: PgNI_08718, PgNI_09751.
Formate + Tetrahydrofolate <=> 10-Formyltetrahydrofolate. Tetrahydrofolate + Formate + ATP <=> ADP + Orthophosphate + 10-Formyltetrahydrofolate (R00943, EC 6.3.4.3). Catalysed by methylenetetrahydrofolate dehydrogenase (NADP+) / methenyltetrahydrofolate cyclohydrolase / formyltetrahydrofolate synthetase: PgNI_08232.
10-Formyltetrahydrofolate <=> 5,10-Methenyltetrahydrofolate. 5,10-Methenyltetrahydrofolate + H2O <=> 10-Formyltetrahydrofolate + H+ (R01655, EC 3.5.4.9). Catalysed by methylenetetrahydrofolate dehydrogenase (NADP+) / methenyltetrahydrofolate cyclohydrolase / formyltetrahydrofolate synthetase: PgNI_08232.
5,10-Methenyltetrahydrofolate <=> 5,10-Methylenetetrahydrofolate. 5,10-Methylenetetrahydrofolate + NADP+ <=> 5,10-Methenyltetrahydrofolate + NADPH (R01220, EC 1.5.1.5). Catalysed by methylenetetrahydrofolate dehydrogenase (NADP+) / methenyltetrahydrofolate cyclohydrolase / formyltetrahydrofolate synthetase: PgNI_08232.
(2R)-3-Sulfolactate <=> 3-Sulfopyruvate. (2R)-3-Sulfolactate + NAD+ <=> 3-Sulfopyruvate + NADH + H+ (R07136, EC 1.1.1.37). Catalysed by malate dehydrogenase: PgNI_04573, PgNI_11210.
D-Galactonate <=> 2-Dehydro-3-deoxy-D-galactonate. D-Galactonate <=> 2-Dehydro-3-deoxy-D-galactonate + H2O (R03033, EC 4.2.1.6). Catalysed by galactonate dehydratase: PgNI_09160.
L-Aspartate <=> 4-Phospho-L-aspartate. ATP + L-Aspartate <=> ADP + 4-Phospho-L-aspartate (R00480, EC 2.7.2.4). Catalysed by aspartate kinase: PgNI_05957.
4-Phospho-L-aspartate <=> L-Aspartate 4-semialdehyde. L-Aspartate 4-semialdehyde + Orthophosphate + NADP+ <=> 4-Phospho-L-aspartate + NADPH + H+ (R02291, EC 1.2.1.11). Catalysed by aspartate-semialdehyde dehydrogenase: PgNI_10300.
3-Oxopropanoate <=> Acetyl-CoA. 3-Oxopropanoate + CoA + NAD+ <=> Acetyl-CoA + CO2 + NADH + H+ (R00705, EC 1.2.1.18, 1.2.1.27). Catalysed by malonate-semialdehyde dehydrogenase (acetylating) / methylmalonate-semialdehyde dehydrogenase: PgNI_03889.
3-Oxopropanoate <=> Acetyl-CoA. 3-Oxopropanoate + CoA + NADP+ <=> Acetyl-CoA + CO2 + NADPH + H+ (R00706, EC 1.2.1.18). Catalysed by malonate-semialdehyde dehydrogenase (acetylating) / methylmalonate-semialdehyde dehydrogenase: PgNI_03889.
D-Fructose 6-phosphate <=> D-Fructose 1,6-bisphosphate. ATP + D-Fructose 6-phosphate <=> ADP + D-Fructose 1,6-bisphosphate (R00756, EC 2.7.1.11). Catalysed by 6-phosphofructokinase 1: PgNI_10762.
(S)-Malate <=> Pyruvate + CO2. (S)-Malate + NADP+ <=> Pyruvate + CO2 + NADPH + H+ (R00216, EC 1.1.1.40). Catalysed by malate dehydrogenase (oxaloacetate-decarboxylating)(NADP+): PgNI_03392.
2-Methylcitrate <=> (Z)-But-2-ene-1,2,3-tricarboxylate. 2-Methylcitrate <=> (Z)-But-2-ene-1,2,3-tricarboxylate + H2O (R04424, EC 4.2.1.79). Catalysed by 2-methylcitrate dehydratase: PgNI_10540.
Acetaldehyde <=> Acetate. Acetaldehyde + NAD+ + H2O <=> Acetate + NADH + H+ (R00710, EC 1.2.1.3). Catalysed by aldehyde dehydrogenase (NAD+): PgNI_00985, PgNI_01295, PgNI_07035, PgNI_08575, PgNI_09206.
Glycolate <=> Glyoxylate. Glycolate + NAD+ <=> Glyoxylate + NADH + H+ (R00717, EC 1.1.1.26). Catalysed by glyoxylate reductase: PgNI_09607.
3-Hydroxypropanoate <=> 3-Oxopropanoate. 3-Hydroxypropanoate + NAD+ <=> 3-Oxopropanoate + NADH + H+ (R01608, EC 1.1.1.59). Catalysed by 3-hydroxyisobutyrate/3-hydroxypropionate dehydrogenase: PgNI_03807.
Succinate <=> Succinyl-CoA. ITP + Succinate + CoA <=> IDP + Orthophosphate + Succinyl-CoA (R00727, EC 6.2.1.4). Catalysed by succinyl-CoA synthetase alpha subunit: PgNI_03136, PgNI_06583; succinyl-CoA synthetase beta subunit: PgNI_06060.
Fumarate + Acetoacetate <=> 4-Fumarylacetoacetate. Acetoacetate + Fumarate <=> 4-Fumarylacetoacetate + H2O (R01364, EC 3.7.1.2). Catalysed by fumarylacetoacetase: PgNI_07364, PgNI_09031.
(S)-Malate <=> Glyoxylate. (S)-Malate + CoA <=> Acetyl-CoA + H2O + Glyoxylate (R00472, EC 2.3.3.9). Catalysed by malate synthase: PgNI_10564.
Pyruvate <=> Phosphoenolpyruvate. ATP + Pyruvate <=> ADP + Phosphoenolpyruvate (R00200, EC 2.7.1.40). Catalysed by pyruvate kinase: PgNI_03519.
Pyruvate <=> Acetyl-CoA. Pyruvate + CoA + NAD+ <=> Acetyl-CoA + CO2 + NADH + H+ (R00209, EC 1.2.1.104). Catalysed by pyruvate dehydrogenase E1 component subunit alpha: PgNI_09865; pyruvate dehydrogenase E1 component subunit beta: PgNI_11039; dihydrolipoyl dehydrogenase: PgNI_00447; pyruvate dehydrogenase E2 component (dihydrolipoyllysine-residue acetyltransferase): PgNI_12397.
Pyruvate + Succinate semialdehyde <=> 2,4-Dihydroxyhept-2-enedioate. Succinate semialdehyde + Pyruvate <=> 2,4-Dihydroxyhept-2-enedioate (R01647, EC 4.1.2.52). Catalysed by 4-hydroxy-2-oxoheptanedioate aldolase: PgNI_04183.
Succinate semialdehyde <=> Succinate. Succinate semialdehyde + NAD+ + H2O <=> Succinate + NADH + H+ (R00713, EC 1.2.1.16). Catalysed by succinate-semialdehyde dehydrogenase / glutarate-semialdehyde dehydrogenase: PgNI_04326, PgNI_11149.
Succinate semialdehyde <=> Succinate. Succinate semialdehyde + NADP+ + H2O <=> Succinate + NADPH + H+ (R00714, EC 1.2.1.16, 1.2.1.79). Catalysed by succinate-semialdehyde dehydrogenase / glutarate-semialdehyde dehydrogenase: PgNI_04326, PgNI_11149.
(S)-3-Hydroxybutanoyl-CoA <=> Acetoacetyl-CoA. (S)-3-Hydroxybutanoyl-CoA + NADP+ <=> Acetoacetyl-CoA + NADPH + H+ (R01976, EC 1.1.1.157). Catalysed by 3-hydroxybutyryl-CoA dehydrogenase: PgNI_02437.
L-Glutamate <=> L-Glutamine. 2 L-Glutamate + NAD+ <=> L-Glutamine + 2-Oxoglutarate + NADH + H+ (R00093, EC 1.4.1.14). Catalysed by glutamate synthase (NADH): PgNI_07601.
L-Glutamate <=> 2-Oxoglutarate. L-Glutamate + NAD+ + H2O <=> 2-Oxoglutarate + Ammonia + NADH + H+ (R00243, EC 1.4.1.2). Catalysed by glutamate dehydrogenase: PgNI_09472.

This pathway is Microbial metabolism in diverse environments - Pyricularia grisea.
KEGG pathway pgri01120
Class: Pathway map
